One subsystem of AGORA2 Streptococcus mutans TCI 85, a genome-scale metabolic model of Streptococcus mutans TCI 85, version 2.01: 6 reactions and 10 genes.

1. D-Glyceraldehyde 3-phosphate phosphatase
   L-arginine + Glyceraldehyde 3-phosphate ⇌ H+ + L-N2-(2-Carboxyethyl)arginine + phosphate  (cytosol)
   Genes: murA or WP_002266964.1 or K5G_RS0106915 or K5G_RS0107130

2. Carboxylic Acid Dissociation, EC 4.2.1.1
   CO2 + H2O ⇌ H+ + Bicarbonate  (cytosol)
   Genes: (K5G_RS0107220 or I6L88_RS01765 or K5G_RS0101425) or WP_002262519.1

3. alcohol:NAD+ oxidoreductase
   2-Hydroxymethylnaphthalene + NAD+ ⇌ 2-Naphthaldehyde + H+ + NADH  (cytosol)
   Genes: K5G_RS0108390 or K5G_RS0100695

4. alcohol:NAD+ oxidoreductase
   1-Hydroxymethylnaphthalene + NAD+ ⇌ 1-Naphthaldehyde + H+ + NADH  (cytosol)
   Genes: K5G_RS0100695 or K5G_RS0108390

5. primary_alcohol:NAD+ oxidoreductase
   Primary alcohol + NAD+ ⇌ Aldehyde + H+ + NADH  (cytosol)
   Genes: K5G_RS0108390 or K5G_RS0100695

6. Secondary_alcohol:NAD+ oxidoreductase
   Secondary alcohol + NAD+ ⇌ H+ + Ketone + NADH  (cytosol)
   Genes: K5G_RS0108390 or K5G_RS0100695

Genes: murA, WP_002266964.1, K5G_RS0106915, K5G_RS0107130, K5G_RS0107220, I6L88_RS01765, K5G_RS0101425, WP_002262519.1, K5G_RS0108390, K5G_RS0100695

Subsystem: Miscellaneous